A KEGG organism pathway
Organism: Staphylococcus epidermidis ATCC 12228 (Prokaryotes > Bacteria > Bacilli > Staphylococcus)
Projected from a reference pathway through KEGG orthologs, so not all of it need apply to this organism.

## Reaction sequence 1
(1) L-Glutamyl-tRNA(Glu) => (S)-4-Amino-5-oxopentanoate. L-Glutamyl-tRNA(Glu) + NADPH + H+ <=> (S)-4-Amino-5-oxopentanoate + tRNA(Glu) + NADP+ (R04109, EC 1.2.1.70). Catalysed by glutamyl-tRNA reductase: SE_1347.
(2) (S)-4-Amino-5-oxopentanoate => 5-Aminolevulinate. 5-Aminolevulinate <=> (S)-4-Amino-5-oxopentanoate (R02272, EC 5.4.3.8). Catalysed by glutamate-1-semialdehyde 2,1-aminomutase: SE_1342, SE_1548.
(3) 5-Aminolevulinate => Porphobilinogen. 2 5-Aminolevulinate <=> Porphobilinogen + 2 H2O (R00036, EC 4.2.1.24). Catalysed by porphobilinogen synthase: SE_1343.
(4) Porphobilinogen => Hydroxymethylbilane. 4 Porphobilinogen + H2O <=> Hydroxymethylbilane + 4 Ammonia (R00084, EC 2.5.1.61). Catalysed by hydroxymethylbilane synthase: SE_1345.
(5) Hydroxymethylbilane => Uroporphyrinogen III. Hydroxymethylbilane <=> Uroporphyrinogen III + H2O (R03165, EC 4.2.1.75). Catalysed by uroporphyrinogen-III synthase: SE_1344.
(6) Uroporphyrinogen III => Coproporphyrinogen III. Uroporphyrinogen III <=> Coproporphyrinogen III + 4 CO2 (R03197, EC 4.1.1.37). Catalysed by uroporphyrinogen decarboxylase: SE_1513.
(7) Coproporphyrinogen III => Coproporphyrin III. Coproporphyrinogen III + 3 Oxygen <=> Coproporphyrin III + 3 Hydrogen peroxide (R04178, EC 1.3.3.15). Catalysed by protoporphyrinogen/coproporphyrinogen III oxidase: SE_1511.
(8) Coproporphyrin III => Fe-coproporphyrin III. Fe-coproporphyrin III + 2 H+ <=> Coproporphyrin III + Fe2+ (R11329, EC 4.99.1.9). Catalysed by protoporphyrin/coproporphyrin ferrochelatase: SE_1512.
(9) Fe-coproporphyrin III => Heme. Fe-coproporphyrin III + 2 Hydrogen peroxide <=> Heme + 2 CO2 + 4 H2O (R11522, EC 1.3.98.5). Catalysed by hydrogen peroxide-dependent heme synthase: SE_0358.

## Reaction sequence 2 (genes listed for only part of it)
(1) L-Glutamate => L-Glutamyl-tRNA(Glu). Reaction R05578. No gene is listed for this step.
(2) L-Glutamyl-tRNA(Glu) => (S)-4-Amino-5-oxopentanoate. Reaction R04109 (SE_1347), as in step 1 of reaction sequence 1.
(3) (S)-4-Amino-5-oxopentanoate => 5-Aminolevulinate. Reaction R02272 (SE_1342, SE_1548), as in step 2 of reaction sequence 1.
(4) 5-Aminolevulinate => Porphobilinogen. Reaction R00036 (SE_1343), as in step 3 of reaction sequence 1.
(5) Porphobilinogen => Hydroxymethylbilane. Reaction R00084 (SE_1345), as in step 4 of reaction sequence 1.
(6) Hydroxymethylbilane => Uroporphyrinogen III. Reaction R03165 (SE_1344), as in step 5 of reaction sequence 1.
(7) Uroporphyrinogen III => Coproporphyrinogen III. Reaction R03197 (SE_1513), as in step 6 of reaction sequence 1.
(8) Coproporphyrinogen III => Protoporphyrinogen IX. Reaction R03220 or R06895. No gene is listed for this step.
(9) Protoporphyrinogen IX => Protoporphyrin. Protoporphyrinogen IX + 3 Oxygen <=> Protoporphyrin + 3 Hydrogen peroxide (R03222, EC 1.3.3.4). Catalysed by protoporphyrinogen/coproporphyrinogen III oxidase: SE_1511.
(10) Protoporphyrin => Heme. Protoporphyrin + Fe2+ <=> Heme + 2 H+ (R00310, EC 4.98.1.1). Catalysed by protoporphyrin/coproporphyrin ferrochelatase: SE_1512.

## Reaction sequence 3 (genes listed for only part of it)
(1) L-Glutamyl-tRNA(Glu) => (S)-4-Amino-5-oxopentanoate. Reaction R04109 (SE_1347), as in step 1 of reaction sequence 1.
(2) (S)-4-Amino-5-oxopentanoate => 5-Aminolevulinate. Reaction R02272 (SE_1342, SE_1548), as in step 2 of reaction sequence 1.
(3) 5-Aminolevulinate => Porphobilinogen. Reaction R00036 (SE_1343), as in step 3 of reaction sequence 1.
(4) Porphobilinogen => Hydroxymethylbilane. Reaction R00084 (SE_1345), as in step 4 of reaction sequence 1.
(5) Hydroxymethylbilane => Uroporphyrinogen III. Reaction R03165 (SE_1344), as in step 5 of reaction sequence 1.
(6) Uroporphyrinogen III => Precorrin 2. 2 S-Adenosyl-L-methionine + Uroporphyrinogen III <=> 2 S-Adenosyl-L-homocysteine + Precorrin 2 (R03194, EC 2.1.1.107). Catalysed by uroporphyrin-III C-methyltransferase: SE_1976, SE_2178.
(7) Precorrin 2 => Sirohydrochlorin. Precorrin 2 + NAD+ <=> Sirohydrochlorin + NADH + H+ (R03947, EC 1.3.1.76). Catalysed by precorrin-2 dehydrogenase: SE_2177.
(8) Sirohydrochlorin => Siroheme. Reaction R02864. No gene is listed for this step.

## Further reactions
Uroporphyrinogen I => Coproporphyrinogen I. Uroporphyrinogen I <=> Coproporphyrinogen I + 4 CO2 (R04972, EC 4.1.1.37). Catalysed by uroporphyrinogen decarboxylase: SE_1513.
Heme => Heme O. Heme + H2O + trans,trans-Farnesyl diphosphate <=> Heme O + Diphosphate (R07411, EC 2.5.1.141). Catalysed by heme o synthase: SE_0815.
Heme O => Heme A. Heme O + H2O + 2 Acceptor <=> Heme A + 2 Reduced acceptor (R07412, EC 1.17.99.9). Catalysed by heme a synthase: SE_0814.
Heme => 5-Oxo-delta-bilirubin + Fe2+. Heme + 5 Reduced acceptor + 4 Oxygen <=> 5-Oxo-delta-bilirubin + Fe2+ + Formaldehyde + 5 Acceptor + 4 H2O (R10468, EC 1.14.99.48). Catalysed by heme oxygenase (staphylobilin-producing): SE_1764.

This pathway is Porphyrin metabolism - Staphylococcus epidermidis ATCC 12228.
KEGG pathway sep00860
Class: Metabolism > Metabolism of cofactors and vitamins

Porphyrins are a group of chemical compounds with the backbone ring structure consisting of four linked pyrrole units. Metal complexes of porphyrins, as well as those of corrinoids with the one-carbon shorter ring structure, play important biological roles. They include iron-containing heme, magnesium-containing chlorophyll, nickel-containing coenzyme F430 and cobalt-containing cobamide (such as vitamin B12 coenzyme) as shown in this map.

## Modules complete in this genome
Heme biosynthesis, bacteria, glutamyl-tRNA => coproporphyrin III => heme (M00926)
